# Cardiolipin Biosynthesis CL(16:0/17:0/21:0/i-21:0) (SMP0223866)

Organism: Homo sapiens
Category: Metabolite Pathway / Metabolic

## Description
Cardiolipin (CL) is an important component of the inner mitochondrial membrane where it constitutes about 20% of the total lipid composition. It is essential for the optimal function of numerous enzymes that are involved in mitochondrial energy metabolism (Wikipedia). Cardiolipin biosynthesis occurs mainly in the mitochondria, but there also exists an alternative synthesis route for CDP-diacylglycerol that takes place in the endoplasmic reticulum. This second route may supplement this pathway. All membrane-localized enzymes are coloured dark green in the image. First, dihydroxyacetone phosphate (or glycerone phosphate) from glycolysis is used by the cytosolic enzyme glycerol-3-phosphate dehydrogenase [NAD(+)] to synthesize sn-glycerol 3-phosphate. Second, the mitochondrial outer membrane enzyme glycerol-3-phosphate acyltransferase esterifies an acyl-group to the sn-1 position of sn-glycerol 3-phosphate to form 1-acyl-sn-glycerol 3-phosphate (lysophosphatidic acid or LPA). Third, the enzyme 1-acyl-sn-glycerol-3-phosphate acyltransferase converts LPA into phosphatidic acid (PA or 1,2-diacyl-sn-glycerol 3-phosphate) by esterifying an acyl-group to the sn-2 position of the glycerol backbone. PA is then transferred to the inner mitochondrial membrane to continue cardiolipin synthesis. Fourth, magnesium-dependent phosphatidate cytidylyltransferase catalyzes the conversion of PA into CDP-diacylglycerol. Fifth, CDP-diacylglycerol--glycerol-3-phosphate 3-phosphatidyltransferase synthesizes phosphatidylglycerophosphate (PGP). Sixth, phosphatidylglycerophosphatase and protein-tyrosine phosphatase dephosphorylates PGP to form phosphatidylglycerol (PG). Last, cardiolipin synthase catalyzes the synthesis of cardiolipin by transferring a phosphatidyl group from a second CDP-diacylglycerol to PG. It requires a divalent metal cation cofactor.

## References
PMID 16678169, PMID 21173190, PMID 22409430, PMID 18238778, PMID 16460752, PMID 24549054, PMID 7772607, PMID 14702039, PMID 17974005